Path2Models BMID000000142063: Arachidonic acid metabolism
Organism: Campylobacter jejuni subsp. jejuni PT14
1 reaction and 1 gene.
The model assigns no subsystems; reactions are grouped by the KEGG pathway of their KEGG reaction, so a group may be only a fragment of its pathway. Arrows are two-way because the pipeline did not curate directions.

- arachidonate + 1-acylglycerophosphocholine <=> a 1,2-diacyl-sn-glycero-3-phosphocholine + H2O in the intracellular. Phosphatidylcholine 2-acylhydrolase (EC 3.1.1.4), encoded by A911_06565. KEGG R01317.